m9-EX_fru_e:10.0Context_Model (extrevaro/e-merlin): Transport, Inner Membrane
Organism: Escherichia coli str. K-12 substr. MG1655
126 reactions and 139 genes.
The model file names no subsystems; reactions are grouped by the subsystem or pathway that their identifiers have in BiGG, VMH, KEGG or MetaCyc, so a group may be only a fragment of its pathway.

reaction | equation | compartment | EC | gene rule | PMID
14GLUCANabcpp: 1,4-alpha-D-glucan transport via ABC system (periplasm) | ATP C10H12N5O13P3 [cytosol] + H2O [cytosol] + 1,4-alpha-D-glucan [periplasm] → 1,4-alpha-D-glucan [cytosol] + ADP C10H12N5O10P2 [cytosol] + H+ [cytosol] + Phosphate [cytosol] | several | - | malG [b4032] and malF [b4033] and malE [b4034] and malK [b4035] | -
5MTRtpp: 5-Methylthio-D-ribose transport via proton symport (periplasm) | 5-Methylthio-D-ribose [cytosol] + H+ [cytosol] → 5-Methylthio-D-ribose [periplasm] + H+ [periplasm] | several | - | - | -
ABUTt2pp: 4-aminobutyrate transport in via proton symport (periplasm) | 4-Aminobutanoate [periplasm] + H+ [periplasm] → 4-Aminobutanoate [cytosol] + H+ [cytosol] | several | - | gabP [b2663] | -
ACNAMt2pp: N-acetylneuraminate proton symport (periplasm) | N-Acetylneuraminate [periplasm] + H+ [periplasm] → N-Acetylneuraminate [cytosol] + H+ [cytosol] | several | - | nanT [b3224] | -
5DGLCNt2rpp: 5-Dehydro-D-gluconate transport via proton symport, reversible (periplasm) | 5-Dehydro-D-gluconate [periplasm] + H+ [periplasm] ⇌ 5-Dehydro-D-gluconate [cytosol] + H+ [cytosol] | several | - | idnT [b4265] | -
ACSERtpp: O-Acetyl-L-serine export via facilitated transport | O-Acetyl-L-serine [cytosol] → O-Acetyl-L-serine [periplasm] | several | - | eamA [b1533] or eamB [b2578] | -
ACt2rpp: Acetate reversible transport via proton symport (periplasm) | Acetate [periplasm] + H+ [periplasm] ⇌ Acetate [cytosol] + H+ [cytosol] | several | - | - | -
ACt4pp: Na+/Acetate symport (periplasm) | Acetate [periplasm] + Sodium [periplasm] → Acetate [cytosol] + Sodium [cytosol] | several | - | actP [b4067] | -
ALAALAabcpp: D-alanyl-D-alanine (DalaDala) transport via ABC system (periplasm) | ATP C10H12N5O13P3 [cytosol] + H2O [cytosol] + D-Alanyl-D-alanine [periplasm] → ADP C10H12N5O10P2 [cytosol] + D-Alanyl-D-alanine [cytosol] + H+ [cytosol] + Phosphate [cytosol] | several | - | (ddpF [b1483] and ddpD [b1484] and ddpC [b1485] and ddpB [b1486] and ddpA [b1487]) or (dppF [b3540] and dppD [b3541] and dppC [b3542] and dppB [b3543] and dppA [b3544]) | -
ADEt2rpp: Adenine transport via proton symport (reversible) (periplasm) | Adenine [periplasm] + H+ [periplasm] ⇌ Adenine [cytosol] + H+ [cytosol] | several | - | xanP [b3654] or adeP [b3714] | -
ADNt2pp_copy1: Adenosine transport in via proton symport (periplasm) | Adenosine [periplasm] + H+ [periplasm] → Adenosine [cytosol] + H+ [cytosol] | several | - | nupC [b2393] or nupG [b2964] | -
ALAabcpp: L-alanine transport via ABC system (periplasm) | ATP C10H12N5O13P3 [cytosol] + H2O [cytosol] + L-Alanine [periplasm] → ADP C10H12N5O10P2 [cytosol] + L-Alanine [cytosol] + H+ [cytosol] + Phosphate [cytosol] | several | - | livF [b3454] and livG [b3455] and livM [b3456] and livH [b3457] and livJ [b3460] | -
ALAt2pp_copy1: L-alanine transport in via proton symport (periplasm) | L-Alanine [periplasm] + H+ [periplasm] → L-Alanine [cytosol] + H+ [cytosol] | several | - | cycA [b4208] | -
ALLTNt2rpp: Allantoin transport in via proton symport (periplasm) | Allantoin [periplasm] + H+ [periplasm] ⇌ Allantoin [cytosol] + H+ [cytosol] | several | - | allW [b0511] | -
ALLabcpp: D-allose transport via ABC system (periplasm) | ATP C10H12N5O13P3 [cytosol] + H2O [cytosol] + D-Allose [periplasm] → ADP C10H12N5O10P2 [cytosol] + D-Allose [cytosol] + H+ [cytosol] + Phosphate [cytosol] | several | - | alsC [b4086] and alsA [b4087] and alsB [b4088] | -
ASNt2rpp: L-asparagine reversible transport via proton symport (periplasm) | L-Asparagine [periplasm] + H+ [periplasm] ⇌ L-Asparagine [cytosol] + H+ [cytosol] | several | - | ansP [b1453] | -
ASPt2_2pp: Aspartate transport via proton symport (2 H) (periplasm) | L-Aspartate [periplasm] + 2 H+ [periplasm] → L-Aspartate [cytosol] + 2 H+ [cytosol] | several | - | dctA [b3528] | -
CBL1abcpp: Cob(1)alamin transport via ABC system (periplasm) | ATP C10H12N5O13P3 [cytosol] + H2O [cytosol] + Cob(I)alamin [periplasm] → ADP C10H12N5O10P2 [cytosol] + Cob(I)alamin [cytosol] + H+ [cytosol] + Phosphate [cytosol] | several | 3.6.3.33 | btuF [b0158] and btuD [b1709] and btuC [b1711] | -
BALAt2pp: Beta-alanine transport in via proton symport (periplasm) | Beta-Alanine [periplasm] + H+ [periplasm] → Beta-Alanine [cytosol] + H+ [cytosol] | several | - | cycA [b4208] | -
BUTSO3abcpp: Butanesulfonate transport via ABC system (periplasm) | ATP C10H12N5O13P3 [cytosol] + H2O [cytosol] + Butanesulfonate [periplasm] → ADP C10H12N5O10P2 [cytosol] + Butanesulfonate [cytosol] + H+ [cytosol] + Phosphate [cytosol] | several | - | (tauA [b0365] and tauB [b0366] and tauC [b0367]) or (ssuB [b0933] and ssuC [b0934] and ssuA [b0936]) | -
CGLYabcpp: L-Cysteinylglycine (Cys-Gly) transport via ABC system (periplasm) | ATP C10H12N5O13P3 [cytosol] + H2O [cytosol] + Cys Gly C5H10N2O3S [periplasm] → ADP C10H12N5O10P2 [cytosol] + Cys Gly C5H10N2O3S [cytosol] + H+ [cytosol] + Phosphate [cytosol] | several | - | dppF [b3540] and dppD [b3541] and dppC [b3542] and dppB [b3543] and dppA [b3544] | -
CHLt2pp: Choline transport via proton symport (periplasm) | Choline C5H14NO [periplasm] + H+ [periplasm] → Choline C5H14NO [cytosol] + H+ [cytosol] | several | - | betT [b0314] or yeaV [b1801] | -
CADVtpp: Lysine/Cadaverine antiporter (periplasm) | 1,5-Diaminopentane [cytosol] + H+ [periplasm] + L-Lysine [periplasm] → L-Lysine [cytosol] + H+ [cytosol] + 1,5-Diaminopentane [periplasm] | several | - | cadB [b4132] | -
CO2tpp: CO2 transporter via diffusion (periplasm) | CO2 [periplasm] ⇌ CO2 [cytosol] | several | - | none (spontaneous) | -
CYStpp: L-cysteine export via facilitated transport | L-Cysteine [cytosol] → L-Cysteine [periplasm] | several | - | eamA [b1533] or eamB [b2578] | -
CYTDt2pp_copy1: Cytidine transport in via proton symport (periplasm) | Cytidine [periplasm] + H+ [periplasm] → Cytidine [cytosol] + H+ [cytosol] | several | - | nupC [b2393] or nupG [b2964] | -
CSNt2pp: Cytosine transport in via proton symport (periplasm) | Cytosine [periplasm] + H+ [periplasm] → Cytosine [cytosol] + H+ [cytosol] | several | - | codB [b0336] | -
D_LACt2pp: D-lactate transport via proton symport (periplasm) | H+ [periplasm] + D-Lactate [periplasm] ⇌ H+ [cytosol] + D-Lactate [cytosol] | several | - | glcA [b2975] or lldP [b3603] | -
DADNt2pp: Deoxyadenosine transport in via proton symport (periplasm) | Deoxyadenosine [periplasm] + H+ [periplasm] → Deoxyadenosine [cytosol] + H+ [cytosol] | several | - | nupC [b2393] or nupG [b2964] | -
DALAt2pp: D-alanine transport in via proton symport (periplasm) | D-Alanine [periplasm] + H+ [periplasm] → D-Alanine [cytosol] + H+ [cytosol] | several | - | cycA [b4208] | -
DCYTt2pp: Deoxycytidine transport in via proton symport (periplasm) | Deoxycytidine [periplasm] + H+ [periplasm] → Deoxycytidine [cytosol] + H+ [cytosol] | several | - | nupC [b2393] or nupG [b2964] | -
DDGLCNt2rpp: 2-dehydro-3-deoxy-D-gluconate transport via proton symport, reversible (periplasm) | 2-Dehydro-3-deoxy-D-gluconate [periplasm] + H+ [periplasm] ⇌ 2-Dehydro-3-deoxy-D-gluconate [cytosol] + H+ [cytosol] | several | - | kdgT [b3909] | -
DGSNt2pp: Deoxyguanosine transport in via proton symport (periplasm) | Deoxyguanosine [periplasm] + H+ [periplasm] → Deoxyguanosine [cytosol] + H+ [cytosol] | several | - | nupG [b2964] | -
ARBt2rpp: L-arabinose transport via proton symport (periplasm) | L-Arabinose [periplasm] + H+ [periplasm] ⇌ L-Arabinose [cytosol] + H+ [cytosol] | several | - | araE [b2841] | -
ARGORNt7pp: Arginine/ornithine antiporter (periplasm) | Ornithine [cytosol] + L-Arginine [periplasm] ⇌ L-Arginine [cytosol] + Ornithine [periplasm] | several | - | ydgI [b1605] | -
DSERt2pp: D-serine transport in via proton symport (periplasm) | H+ [periplasm] + D-Serine [periplasm] → H+ [cytosol] + D-Serine [cytosol] | several | - | cycA [b4208] | -
DINSt2pp: Deoxyinosine transport in via proton symport (periplasm) | Deoxyinosine [periplasm] + H+ [periplasm] → Deoxyinosine [cytosol] + H+ [cytosol] | several | - | nupG [b2964] | -
DURIt2pp: Deoxyuridine transport in via proton symport (periplasm) | Deoxyuridine [periplasm] + H+ [periplasm] → Deoxyuridine [cytosol] + H+ [cytosol] | several | - | nupC [b2393] or nupG [b2964] | -
F6Pt6_2pp: Fructose-6-phosphate transport via phosphate antiport (periplasm) | 2 Phosphate [cytosol] + D-Fructose 6-phosphate [periplasm] → D-Fructose 6-phosphate [cytosol] + 2 Phosphate [periplasm] | several | - | uhpT [b3666] | -
FRULYSt2pp: Fructoselysine transport via proton symport (periplasm) | H+ [periplasm] + Fructoselysine [periplasm] → Fructoselysine [cytosol] + H+ [cytosol] | several | - | frlA [b3370] | -
FRUURt2rpp: D-fructuronate transport via proton symport, reversible (periplasm) | H+ [periplasm] + D-Fructuronate [periplasm] ⇌ D-Fructuronate [cytosol] + H+ [cytosol] | several | - | gntP [b4321] | -
FRUpts2pp: Fructose transport via PEP:Pyr PTS (f6p generating) (periplasm) | Phosphoenolpyruvate [cytosol] + D-Fructose [periplasm] → D-Fructose 6-phosphate [cytosol] + Pyruvate [cytosol] | several | - | manX [b1817] and manY [b1818] and manZ [b1819] and ptsH [b2415] and ptsI [b2416] | -
FRUptspp: D-fructose transport via PEP:Pyr PTS (periplasm) | Phosphoenolpyruvate [cytosol] + D-Fructose [periplasm] → D-Fructose 1-phosphate [cytosol] + Pyruvate [cytosol] | several | - | fruA [b2167] and fruB [b2169] and ptsH [b2415] and ptsI [b2416] | -
FUCtpp: L-fucose transport via proton symport (periplasm) | H+ [periplasm] + L-Fucose [periplasm] ⇌ L-Fucose [cytosol] + H+ [cytosol] | several | - | fucP [b2801] | -
FUMt2_2pp: Fumarate transport via proton symport (2 H) (periplasm) | 2 H+ [periplasm] + Fumarate [periplasm] → Fumarate [cytosol] + 2 H+ [cytosol] | several | - | dctA [b3528] | -
FUMt2_3pp: Fumarate transport via proton symport (3 H) (periplasm) | 3 H+ [periplasm] + Fumarate [periplasm] → Fumarate [cytosol] + 3 H+ [cytosol] | several | - | dcuC [b0621] or dcuB [b4123] or dcuA [b4138] | -
G6Pt6_2pp: Glucose-6-phosphate transport via phosphate antiport (periplasm) | 2 Phosphate [cytosol] + D-Glucose 6-phosphate [periplasm] → D-Glucose 6-phosphate [cytosol] + 2 Phosphate [periplasm] | several | - | uhpT [b3666] | -
GLCNt2rpp: D-gluconate transport via proton symport, reversible (periplasm) | D-Gluconate [periplasm] + H+ [periplasm] ⇌ D-Gluconate [cytosol] + H+ [cytosol] | several | - | gntT [b3415] or idnT [b4265] or gntP [b4321] or gntU [b4476] | -
GALCTNLt2pp: L-galactonate transport via proton symport (periplasm) | L-Galactonate [periplasm] + H+ [periplasm] → L-Galactonate [cytosol] + H+ [cytosol] | several | - | lgoT [b4356] | -
GALCTt2rpp: D-galactarte transport via proton symport, reversible (periplasm) | D-Galactarate [periplasm] + H+ [periplasm] ⇌ D-Galactarate [cytosol] + H+ [cytosol] | several | - | gudP [b2789] or garP [b3127] | -
GLCRt2rpp: D-glucarate transport via proton symport, reversible (periplasm) | D-Glucarate [periplasm] + H+ [periplasm] ⇌ D-Glucarate [cytosol] + H+ [cytosol] | several | - | gudP [b2789] or garP [b3127] | -
GLCURt2rpp: D-glucuronate transport via proton symport, reversible (periplasm) | D-Glucuronate [periplasm] + H+ [periplasm] ⇌ D-Glucuronate [cytosol] + H+ [cytosol] | several | - | exuT [b3093] or kdgT [b3909] | -
GLCabcpp: D-glucose transport via ABC system (periplasm) | ATP C10H12N5O13P3 [cytosol] + H2O [cytosol] + D-Glucose [periplasm] → ADP C10H12N5O10P2 [cytosol] + D-Glucose [cytosol] + H+ [cytosol] + Phosphate [cytosol] | several | 3.6.3.17 | mglC [b2148] and mglA [b2149] and mglB [b2150] | -
GALURt2rpp: D-galacturonate transport via proton symport, reversible (periplasm) | D-Galacturonate [periplasm] + H+ [periplasm] ⇌ D-Galacturonate [cytosol] + H+ [cytosol] | several | - | exuT [b3093] | -
GALabcpp: D-galactose transport via ABC system (periplasm) | ATP C10H12N5O13P3 [cytosol] + H2O [cytosol] + D-Galactose [periplasm] → ADP C10H12N5O10P2 [cytosol] + D-Galactose [cytosol] + H+ [cytosol] + Phosphate [cytosol] | several | 3.6.3.17 | (mglC [b2148] and mglA [b2149] and mglB [b2150]) or (ytfQ [b4227] and ytfT [b4230] and yjfF [b4231] and ytfR [b4485]) | -
GAM6Pt6_2pp: D-Glucosamine 6-phosphate transport via phosphate antiport (periplasm) | 2 Phosphate [cytosol] + D-Glucosamine 6-phosphate [periplasm] → D-Glucosamine 6-phosphate [cytosol] + 2 Phosphate [periplasm] | several | - | uhpT [b3666] | -
GLYALDtpp: Glyceraldehyde facilitated diffusion (periplasm) | D-Glyceraldehyde [periplasm] ⇌ D-Glyceraldehyde [cytosol] | several | - | glpF [b3927] | -
GLYBt2pp: Glycine betaine transport via proton symport (periplasm) | Glycine betaine [periplasm] + H+ [periplasm] → Glycine betaine [cytosol] + H+ [cytosol] | several | - | yeaV [b1801] or proP [b4111] | -
GLYC3Pt6pp: Glycerol-3-phosphate : phosphate antiporter (periplasm) | Phosphate [cytosol] + Glycerol 3-phosphate [periplasm] → Glycerol 3-phosphate [cytosol] + Phosphate [periplasm] | several | - | glpT [b2240] | -
GLYCAt2rpp: D-glycerate transport via proton symport, reversible (periplasm) | (R)-Glycerate [periplasm] + H+ [periplasm] ⇌ (R)-Glycerate [cytosol] + H+ [cytosol] | several | - | gudP [b2789] or garP [b3127] | -
H2Otpp: H2O transport via diffusion (periplasm) | H2O [periplasm] ⇌ H2O [cytosol] | several | - | aqpZ [b0875] (can also be spontaneous) | -
GLYCLTt2rpp: Glycolate transport via proton symport, reversible (periplasm) | Glycolate C2H3O3 [periplasm] + H+ [periplasm] ⇌ Glycolate C2H3O3 [cytosol] + H+ [cytosol] | several | - | glcA [b2975] or lldP [b3603] | -
GLYCLTt4pp: Glycolate transport via sodium symport (periplasm) | Glycolate C2H3O3 [periplasm] + Sodium [periplasm] → Glycolate C2H3O3 [cytosol] + Sodium [cytosol] | several | - | actP [b4067] | -
GLYCtpp: Glycerol transport via channel (periplasm) | Glycerol [cytosol] ⇌ Glycerol [periplasm] | several | - | glpF [b3927] (can also be spontaneous) | -
GLYt2pp_copy1: Glycine transport in via proton symport (periplasm) | Glycine [periplasm] + H+ [periplasm] → Glycine [cytosol] + H+ [cytosol] | several | - | yeaV [b1801] or cycA [b4208] | -
HCINNMt2rpp: 3-hydroxycinnamic acid transport via proton symport, reversible (periplasm) | 3-hydroxycinnamic acid [periplasm] + H+ [periplasm] ⇌ 3-hydroxycinnamic acid [cytosol] + H+ [cytosol] | several | - | mhpT [b0353] | -
GSNt2pp: Guanosine transport in via proton symport (periplasm) | Guanosine [periplasm] + H+ [periplasm] → Guanosine [cytosol] + H+ [cytosol] | several | - | nupG [b2964] | -
HPPPNt2rpp: 3-(3-hydroxyphenyl)propionate transport via proton symport, reversible (periplasm) | 3-(3-hydroxy-phenyl)propionate [periplasm] + H+ [periplasm] ⇌ 3-(3-hydroxy-phenyl)propionate [cytosol] + H+ [cytosol] | several | - | mhpT [b0353] | -
ISETACabcpp: Isethionate transport via ABC system (periplasm) | ATP C10H12N5O13P3 [cytosol] + H2O [cytosol] + Isethionic acid [periplasm] → ADP C10H12N5O10P2 [cytosol] + H+ [cytosol] + Phosphate [cytosol] + Isethionic acid [cytosol] | several | - | (tauA [b0365] and tauB [b0366] and tauC [b0367]) or (ssuB [b0933] and ssuC [b0934] and ssuA [b0936]) | -
IDONt2rpp: L-idonate transport via proton symport, reversible (periplasm) | H+ [periplasm] + L-Idonate [periplasm] ⇌ H+ [cytosol] + L-Idonate [cytosol] | several | 3.6.3 | idnT [b4265] | -
L_LACt2rpp: L-lactate reversible transport via proton symport (periplasm) | H+ [periplasm] + L-Lactate [periplasm] ⇌ H+ [cytosol] + L-Lactate [cytosol] | several | - | glcA [b2975] or lldP [b3603] | -
LALADGLUtpp: L-alanyl-D-glutamate transport in via proton symport (periplasm) | L-alanine-D-glutamate [periplasm] + H+ [periplasm] → L-alanine-D-glutamate [cytosol] + H+ [cytosol] | several | - | dtpD [b0709] or dtpA [b1634] or dtpB [b3496] or dtpC [b4130] | -
LALALGLUtpp: L-alanyl-L-glutamate transport in via proton symport (periplasm) | L-alanine-L-glutamate [periplasm] + H+ [periplasm] → L-alanine-L-glutamate [cytosol] + H+ [cytosol] | several | - | dtpD [b0709] or dtpA [b1634] or dtpB [b3496] or dtpC [b4130] | -
ILEabcpp: L-isoleucine transport via ABC system (periplasm) | ATP C10H12N5O13P3 [cytosol] + H2O [cytosol] + L-Isoleucine [periplasm] → ADP C10H12N5O10P2 [cytosol] + H+ [cytosol] + L-Isoleucine [cytosol] + Phosphate [cytosol] | several | - | livF [b3454] and livG [b3455] and livM [b3456] and livH [b3457] and livJ [b3460] | -
INOSTt4pp: Na+/myo-inositol symporter (periplasm) | Sodium [periplasm] + Myo-Inositol [periplasm] → Sodium [cytosol] + Myo-Inositol [cytosol] | several | - | yidK [b3679] | -
INSt2pp_copy1: Inosine transport in via proton symport (periplasm) | H+ [periplasm] + Inosine [periplasm] → H+ [cytosol] + Inosine [cytosol] | several | - | nupG [b2964] | -
LEUabcpp: L-leucine transport via ABC system (periplasm) | ATP C10H12N5O13P3 [cytosol] + H2O [cytosol] + L-Leucine [periplasm] → ADP C10H12N5O10P2 [cytosol] + L-Leucine [cytosol] + H+ [cytosol] + Phosphate [cytosol] | several | - | (livF [b3454] and livG [b3455] and livM [b3456] and livH [b3457] and livK [b3458]) or (livF [b3454] and livG [b3455] and livM [b3456] and livH [b3457] and livJ [b3460]) | -
MALDt2_2pp: D-Malate transport via proton symport (2 H) (periplasm) | 2 H+ [periplasm] + D-Malate [periplasm] → D-Malate [cytosol] + 2 H+ [cytosol] | several | - | dctA [b3528] | -
MALTHXabcpp: Maltohexaose transport via ABC system (periplasm) | ATP C10H12N5O13P3 [cytosol] + H2O [cytosol] + Maltohexaose [periplasm] → ADP C10H12N5O10P2 [cytosol] + H+ [cytosol] + Maltohexaose [cytosol] + Phosphate [cytosol] | several | - | malG [b4032] and malF [b4033] and malE [b4034] and malK [b4035] | -
MALTPTabcpp: Maltopentaose transport via ABC system (periplasm) | ATP C10H12N5O13P3 [cytosol] + H2O [cytosol] + Maltopentaose [periplasm] → ADP C10H12N5O10P2 [cytosol] + H+ [cytosol] + Maltopentaose [cytosol] + Phosphate [cytosol] | several | - | malG [b4032] and malF [b4033] and malE [b4034] and malK [b4035] | -
MEOHtrpp: Methanol reversible transport via diffusion (periplasm) | Methanol [periplasm] ⇌ Methanol [cytosol] | several | - | none (spontaneous) | -
MALTTRabcpp: Maltotriose transport via ABC system (periplasm) | ATP C10H12N5O13P3 [cytosol] + H2O [cytosol] + Maltotriose C18H32O16 [periplasm] → ADP C10H12N5O10P2 [cytosol] + H+ [cytosol] + Maltotriose C18H32O16 [cytosol] + Phosphate [cytosol] | several | 3.6.3 | malG [b4032] and malF [b4033] and malE [b4034] and malK [b4035] | -
MALTTTRabcpp: Maltotetraose transport via ABC system (periplasm) | ATP C10H12N5O13P3 [cytosol] + H2O [cytosol] + Maltotetraose [periplasm] → ADP C10H12N5O10P2 [cytosol] + H+ [cytosol] + Maltotetraose [cytosol] + Phosphate [cytosol] | several | 3.6.3 | malG [b4032] and malF [b4033] and malE [b4034] and malK [b4035] | -
MALTabcpp: Maltose transport via ABC system (periplasm) | ATP C10H12N5O13P3 [cytosol] + H2O [cytosol] + Maltose C12H22O11 [periplasm] → ADP C10H12N5O10P2 [cytosol] + Maltose C12H22O11 [cytosol] + H+ [cytosol] + Phosphate [cytosol] | several | 3.6.3.19 | malG [b4032] and malF [b4033] and malE [b4034] and malK [b4035] | -
MALt2_2pp: Malate transport via proton symport (2 H) (periplasm) | 2 H+ [periplasm] + L-Malate [periplasm] → L-Malate [cytosol] + 2 H+ [cytosol] | several | - | dctA [b3528] | -
MAN6Pt6_2pp: Mannose-6-phosphate transport via phosphate antiport (periplasm) | 2 Phosphate [cytosol] + D-Mannose 6-phosphate [periplasm] → D-Mannose 6-phosphate [cytosol] + 2 Phosphate [periplasm] | several | - | uhpT [b3666] | -
OROTt2_2pp: Orotate transport via proton symport (2 H) (periplasm) | 2 H+ [periplasm] + Orotate C5H3N2O4 [periplasm] → 2 H+ [cytosol] + Orotate C5H3N2O4 [cytosol] | several | - | dctA [b3528] | -
PG160abcpp: Phosphatidylglycerol transport via ABC system (n-C16:0, periplasm) | ATP C10H12N5O13P3 [cytosol] + H2O [cytosol] + Phosphatidylglycerol (dihexadecanoyl, n-C16:0) [cytosol] → ADP C10H12N5O10P2 [cytosol] + H+ [cytosol] + Phosphate [cytosol] + Phosphatidylglycerol (dihexadecanoyl, n-C16:0) [periplasm] | several | - | msbA [b0914] | -
PG161abcpp: Phosphatidylglycerol transport via ABC system (n-C16:1, periplasm) | ATP C10H12N5O13P3 [cytosol] + H2O [cytosol] + Phosphatidylglycerol (dihexadec-9-enoyl, n-C16:1) [cytosol] → ADP C10H12N5O10P2 [cytosol] + H+ [cytosol] + Phosphate [cytosol] + Phosphatidylglycerol (dihexadec-9-enoyl, n-C16:1) [periplasm] | several | - | msbA [b0914] | -
PE160abcpp: Phosphatidylethanolamine transport via ABC system (n-C16:0, periplasm) | ATP C10H12N5O13P3 [cytosol] + H2O [cytosol] + Phosphatidylethanolamine (dihexadecanoyl, n-C16:0) [cytosol] → ADP C10H12N5O10P2 [cytosol] + H+ [cytosol] + Phosphate [cytosol] + Phosphatidylethanolamine (dihexadecanoyl, n-C16:0) [periplasm] | several | - | msbA [b0914] | -
PE161abcpp: Phosphatidylethanolamine transport via ABC system (n-C16:1, periplasm) | ATP C10H12N5O13P3 [cytosol] + H2O [cytosol] + Phosphatidylethanolamine (dihexadec-9enoyl, n-C16:1) [cytosol] → ADP C10H12N5O10P2 [cytosol] + H+ [cytosol] + Phosphate [cytosol] + Phosphatidylethanolamine (dihexadec-9enoyl, n-C16:1) [periplasm] | several | - | msbA [b0914] | -
PG181abcpp: Phosphatidylglycerol transport via ABC system (n-C18:1, periplasm) | ATP C10H12N5O13P3 [cytosol] + H2O [cytosol] + Phosphatidylglycerol (dioctadec-11-enoyl, n-C18:1) [cytosol] → ADP C10H12N5O10P2 [cytosol] + H+ [cytosol] + Phosphate [cytosol] + Phosphatidylglycerol (dioctadec-11-enoyl, n-C18:1) [periplasm] | several | - | msbA [b0914] | -
PE181abcpp: Phosphatidylethanolamine transport via ABC system (n-C18:1, periplasm) | ATP C10H12N5O13P3 [cytosol] + H2O [cytosol] + Phosphatidylethanolamine (dioctadec-11-enoyl, n-C18:1) [cytosol] → ADP C10H12N5O10P2 [cytosol] + H+ [cytosol] + Phosphate [cytosol] + Phosphatidylethanolamine (dioctadec-11-enoyl, n-C18:1) [periplasm] | several | - | msbA [b0914] | -
PHEMEabcpp: Protoheme transport via ABC system (periplasm) | ATP C10H12N5O13P3 [cytosol] + H2O [cytosol] + Protoheme C34H30FeN4O4 [cytosol] → ADP C10H12N5O10P2 [cytosol] + H+ [cytosol] + Phosphate [cytosol] + Protoheme C34H30FeN4O4 [periplasm] | several | 3.6.3.41 | ccmE [b2197] and ccmD [b2198] and ccmC [b2199] and ccmB [b2200] and ccmA [b2201] | -
PPAt4pp: Na+/Propionate symporter (periplasm) | Sodium [periplasm] + Propionate (n-C3:0) [periplasm] → Sodium [cytosol] + Propionate (n-C3:0) [cytosol] | several | - | putP [b1015] | -
PPPNt2rpp: 3-phenylpropionate transport via proton symport, reversible (periplasm) | H+ [periplasm] + Phenylpropanoate [periplasm] ⇌ H+ [cytosol] + Phenylpropanoate [cytosol] | several | - | hcaT [b2536] | -
PROGLYabcpp: L-Prolinylglycine (Pro-Gly) transport via ABC system (periplasm) | ATP C10H12N5O13P3 [cytosol] + H2O [cytosol] + L-Prolinylglycine [periplasm] → ADP C10H12N5O10P2 [cytosol] + H+ [cytosol] + Phosphate [cytosol] + L-Prolinylglycine [cytosol] | several | - | dppF [b3540] and dppD [b3541] and dppC [b3542] and dppB [b3543] and dppA [b3544] | -
PROt4pp: Na+/Proline-L symporter (periplasm) | Sodium [periplasm] + L-Proline [periplasm] → Sodium [cytosol] + L-Proline [cytosol] | several | - | putP [b1015] | -
PSCLYSt2pp: Psicoselysine transport via proton symport (periplasm) | H+ [periplasm] + Psicoselysine [periplasm] → H+ [cytosol] + Psicoselysine [cytosol] | several | - | frlA [b3370] | -
SERt4pp: L-serine via sodium symport (periplasm) | Sodium [periplasm] + L-Serine [periplasm] → Sodium [cytosol] + L-Serine [cytosol] | several | - | sstT [b3089] | -
PTRCabcpp: Putrescine transport via ABC system (periplasm) | ATP C10H12N5O13P3 [cytosol] + H2O [cytosol] + Putrescine [periplasm] → ADP C10H12N5O10P2 [cytosol] + H+ [cytosol] + Phosphate [cytosol] + Putrescine [cytosol] | several | 3.6.3.31 | (potF [b0854] and potG [b0855] and potH [b0856] and potI [b0857]) or (potD [b1123] and potC [b1124] and potB [b1125] and potA [b1126]) or (ydcS [b1440] and ydcT [b1441] and ydcU [b1442] and ydcV [b1443]) | -
SPMDabcpp: Spermidine transport via ABC system (periplasm) | ATP C10H12N5O13P3 [cytosol] + H2O [cytosol] + Spermidine [periplasm] → ADP C10H12N5O10P2 [cytosol] + H+ [cytosol] + Phosphate [cytosol] + Spermidine [cytosol] | several | 3.6.3.31 | (potD [b1123] and potC [b1124] and potB [b1125] and potA [b1126]) or (ydcS [b1440] and ydcT [b1441] and ydcU [b1442] and ydcV [b1443]) | -
TAURabcpp: Taurine transport via ABC system (periplasm) | ATP C10H12N5O13P3 [cytosol] + H2O [cytosol] + Taurine C2H7NO3S [periplasm] → ADP C10H12N5O10P2 [cytosol] + H+ [cytosol] + Phosphate [cytosol] + Taurine C2H7NO3S [cytosol] | several | 3.6.3.36 | tauA [b0365] and tauB [b0366] and tauC [b0367] | -
THMDt2pp_copy1: Thymidine transport in via proton symport (periplasm) | H+ [periplasm] + Thymidine C10H14N2O5 [periplasm] → H+ [cytosol] + Thymidine C10H14N2O5 [cytosol] | several | - | nupC [b2393] or nupG [b2964] | -
TRPt2rpp: L-tryptophan reversible transport via proton symport (periplasm) | H+ [periplasm] + L-Tryptophan [periplasm] ⇌ H+ [cytosol] + L-Tryptophan [cytosol] | several | - | aroP [b0112] or yddG [b1473] or mtr [b3161] or tnaB [b3709] | -
URIt2pp_copy1: Uridine transport in via proton symport (periplasm) | H+ [periplasm] + Uridine [periplasm] → H+ [cytosol] + Uridine [cytosol] | several | - | nupC [b2393] or nupG [b2964] | -
VALabcpp: L-valine transport via ABC system (periplasm) | ATP C10H12N5O13P3 [cytosol] + H2O [cytosol] + L-Valine [periplasm] → ADP C10H12N5O10P2 [cytosol] + H+ [cytosol] + Phosphate [cytosol] + L-Valine [cytosol] | several | - | livF [b3454] and livG [b3455] and livM [b3456] and livH [b3457] and livJ [b3460] | -
XANt2pp: Xanthine transport in via proton symport (periplasm) | H+ [periplasm] + Xanthine [periplasm] → H+ [cytosol] + Xanthine [cytosol] | several | - | xanQ [b2882] or xanP [b3654] | -
RIBabcpp: D-ribose transport via ABC system (periplasm) | ATP C10H12N5O13P3 [cytosol] + H2O [cytosol] + D-Ribose [periplasm] → ADP C10H12N5O10P2 [cytosol] + H+ [cytosol] + Phosphate [cytosol] + D-Ribose [cytosol] | several | 3.6.3.17 | (alsC [b4086] and alsA [b4087] and alsB [b4088]) or (rbsD [b3748] and rbsA [b3749] and rbsC [b3750] and rbsB [b3751]) or (ytfQ [b4227] and ytfT [b4230] and yjfF [b4231] and ytfR [b4485]) | -
XYLUt2pp: L-xylulose transport in via proton symport (periplasm) | H+ [periplasm] + L-Xylulose [periplasm] → H+ [cytosol] + L-Xylulose [cytosol] | several | - | yiaM [b3577] and yiaN [b3578] and yiaO [b3579] | -
XYLabcpp: D-xylose transport via ABC system (periplasm) | ATP C10H12N5O13P3 [cytosol] + H2O [cytosol] + D-Xylose [periplasm] → ADP C10H12N5O10P2 [cytosol] + H+ [cytosol] + Phosphate [cytosol] + D-Xylose [cytosol] | several | - | xylF [b3566] and xylG [b3567] and xylH [b3568] | -
XYLt2pp: D-xylose transport in via proton symport (periplasm) | H+ [periplasm] + D-Xylose [periplasm] → H+ [cytosol] + D-Xylose [cytosol] | several | - | xylE [b4031] | -
URAt2pp_copy1: Uracil transport in via proton symport (periplasm) | H+ [periplasm] + Uracil [periplasm] → H+ [cytosol] + Uracil [cytosol] | several | - | uraA [b2497] | -
UREAtpp: Urea transport via facilitate diffusion (periplasm) | Urea CH4N2O [periplasm] ⇌ Urea CH4N2O [cytosol] | several | - | glpF [b3927] | -
CITt7pp: Citrate transport via succinate antiport (periplasm) | Succinate [cytosol] + Citrate [periplasm] → Citrate [cytosol] + Succinate [periplasm] | several | - | citT [b0612] | -
SUCCt2_2pp: Succinate transport via proton symport (2 H) (periplasm) | 2 H+ [periplasm] + Succinate [periplasm] → 2 H+ [cytosol] + Succinate [cytosol] | several | - | dctA [b3528] | -
SUCASPtpp: Succinate:aspartate antiporter (periplasm) | Succinate [cytosol] + L-Aspartate [periplasm] → L-Aspartate [cytosol] + Succinate [periplasm] | several | - | dcuC [b0621] or dcuB [b4123] or dcuA [b4138] | - Closed in the default model.
SUCFUMtpp: Succinate:fumarate antiporter (periplasm) | Succinate [cytosol] + Fumarate [periplasm] → Fumarate [cytosol] + Succinate [periplasm] | several | - | dcuC [b0621] or dcuB [b4123] or dcuA [b4138] | - Closed in the default model.
SUCMALtpp: Succinate:malate antiporter (periplasm) | Succinate [cytosol] + L-Malate [periplasm] → L-Malate [cytosol] + Succinate [periplasm] | several | - | dcuC [b0621] or dcuB [b4123] or dcuA [b4138] | - Closed in the default model.
FORt2pp: Formate transport via proton symport (uptake only, periplasm) | H+ [periplasm] + Formate [periplasm] → Formate [cytosol] + H+ [cytosol] | several | - | focA [b0904] or focB [b2492] | -
FORtppi: Formate transport via diffusion (cytoplasm to periplasm) | Formate [cytosol] → Formate [periplasm] | several | - | focA [b0904] or focB [b2492] | -
LCTSt3ipp: Lactose transport via proton aniport (periplasm) | Lactose C12H22O11 [cytosol] + H+ [periplasm] → H+ [cytosol] + Lactose C12H22O11 [periplasm] | several | - | setA [b0070] or ydeA [b1528] or setB [b2170] | -
LCTStpp: Lactose transport via proton symport (periplasm) | H+ [periplasm] + Lactose C12H22O11 [periplasm] ⇌ Lactose C12H22O11 [cytosol] + H+ [cytosol] | several | - | lacY [b0343] | -
THRabcpp: L-threonine transport via ABC system (periplasm) | ATP C10H12N5O13P3 [cytosol] + H2O [cytosol] + L-Threonine [periplasm] → ADP C10H12N5O10P2 [cytosol] + H+ [cytosol] + Phosphate [cytosol] + L-Threonine [cytosol] | several | - | livF [b3454] and livG [b3455] and livM [b3456] and livH [b3457] and livJ [b3460] | -
THRt2pp: L-threonine efflux transport via proton antiport (periplasm) | L-Threonine [cytosol] + H+ [periplasm] → H+ [cytosol] + L-Threonine [periplasm] | several | - | rhtA [b0813] or rhtC [b3823] | -
THRt4pp: L-threonine  via sodium symport (periplasm) | Sodium [periplasm] + L-Threonine [periplasm] → Sodium [cytosol] + L-Threonine [cytosol] | several | - | sstT [b3089] | -

Genes: malG, malF, malE, malK, gabP, nanT, idnT, eamA, eamB, actP, ddpF, ddpD, ddpC, ddpB, ddpA, dppF, dppD, dppC, dppB, dppA, xanP, adeP, nupC, nupG, livF, livG, livM, livH, livJ, cycA, allW, alsC, alsA, alsB, ansP, dctA, btuF, btuD, btuC, tauA, tauB, tauC, ssuB, ssuC, ssuA, betT, yeaV, cadB, citT, codB, glcA, lldP, kdgT, araE, ydgI, uhpT, focA, focB, frlA, gntP, manX, manY, manZ, ptsH, ptsI, fruA, fruB, fucP, dcuC, dcuB, dcuA, gntT, gntU, lgoT, gudP, garP, exuT, mglC, mglA, mglB, ytfQ, ytfT, yjfF, ytfR, glpF, proP, glpT, aqpZ, mhpT, dtpD, dtpA, dtpB, dtpC, yidK, setA, ydeA, setB, lacY, livK, msbA, ccmE, ccmD, ccmC, ccmB, ccmA, putP, hcaT, sstT, potF, potG, potH, potI, potD, potC, potB, potA, ydcS, ydcT, ydcU, ydcV, rhtA, rhtC, aroP, yddG, mtr, tnaB, xanQ, rbsD, rbsA, rbsC, rbsB, yiaM, yiaN, yiaO, xylF, xylG, xylH, xylE, uraA